One subsystem of 1080_or_mb1_mdr_rdr_dp_mb2_lib_bz_fix (JorgeAEP/JorgeEspejel_MasterThesis), a genome-scale metabolic model of an organism or community that the file does not name: 26 reactions and 31 genes.
The model file names no subsystems; reactions are grouped by the subsystem or pathway that their identifiers have in BiGG, VMH, KEGG or MetaCyc, so a group may be only a fragment of its pathway.

1. Adenylosuccinate synthase, EC 6.3.4.4
   L-Aspartate + GTP + IMP => N6-(1,2-Dicarboxyethyl)-AMP + GDP + 2 H+ + Phosphate  (cytosol)
   Genes: NOCFIE_02698

2. Adenylsuccinate lyase, EC 4.3.2.2
   N6-(1,2-Dicarboxyethyl)-AMP <=> AMP + Fumarate  (cytosol)
   Genes: NOCFIE_04014

3. Adenylosuccinate lyase, EC 4.3.2.2
   (S)-2-[5-Amino-1-(5-phospho-D-ribosyl)imidazole-4-carboxamido]succinate <=> 5-Amino-1-(5-Phospho-D-ribosyl)imidazole-4-carboxamide + Fumarate  (cytosol)
   Genes: NOCFIE_04014

4. Phosphoribosylaminoimidazolecarboxamide formyltransferase, EC 2.1.2.3
   10-Formyltetrahydrofolate + 5-Amino-1-(5-Phospho-D-ribosyl)imidazole-4-carboxamide <=> 5-Formamido-1-(5-phospho-D-ribosyl)imidazole-4-carboxamide + 5,6,7,8-Tetrahydrofolate  (cytosol)
   Genes: NOCFIE_02060

5. IMP cyclohydrolase, EC 2.1.2.3, 3.5.4.10
   H2O + IMP <=> 5-Formamido-1-(5-phospho-D-ribosyl)imidazole-4-carboxamide  (cytosol)
   Genes: NOCFIE_02060

6. Phosphoribosylglycinamide formyltransferase, EC 2.1.2.2
   10-Formyltetrahydrofolate + N1-(5-Phospho-D-ribosyl)glycinamide <=> N2-Formyl-N1-(5-phospho-D-ribosyl)glycinamide + H+ + 5,6,7,8-Tetrahydrofolate  (cytosol)
   Genes: NOCFIE_04247 or NOCFIE_04248

7. Phosphoribosylformylglycinamidine synthase, EC 6.3.5.3
   ATP + N2-Formyl-N1-(5-phospho-D-ribosyl)glycinamide + L-Glutamine + H2O => ADP + 2-(Formamido)-N1-(5-phospho-D-ribosyl)acetamidine + L-Glutamate + 2 H+ + Phosphate  (cytosol)
   Genes: NOCFIE_04002 or NOCFIE_04004 or (NOCFIE_04002 and NOCFIE_04004 and NOCFIE_04008)

8. Phosphoribosylaminoimidazole synthase, EC 6.3.3.1
   ATP + 2-(Formamido)-N1-(5-phospho-D-ribosyl)acetamidine => ADP + 5-amino-1-(5-phospho-D-ribosyl)imidazole + H+ + Phosphate  (cytosol)
   Genes: NOCFIE_04247

9. Phosphoribosylaminoimidazole carboxylase, EC 6.3.4.18
   5-amino-1-(5-phospho-D-ribosyl)imidazole + ATP + Bicarbonate => 5-phosphoribosyl-5-carboxyaminoimidazole + ADP + H+ + Phosphate  (cytosol)
   Genes: NOCFIE_02339

10. Phosphoribosylaminoimidazole carboxylase (mutase rxn), EC 5.4.99.18
   5-amino-1-(5-phospho-D-ribosyl)imidazole-4-carboxylate <=> 5-phosphoribosyl-5-carboxyaminoimidazole  (cytosol)
   Genes: NOCFIE_02338

11. Aspartate carbamoyltransferase, EC 2.1.3.2
   L-Aspartate + Carbamoyl phosphate => N-Carbamoyl-L-aspartate + H+ + Phosphate  (cytosol)
   Genes: NOCFIE_04272

12. Dihydroorotase, EC 3.5.2.3
   (S)-Dihydroorotate + H2O <=> N-Carbamoyl-L-aspartate + H+  (cytosol)
   Genes: NOCFIE_00977 or NOCFIE_04273

13. CTP synthase (glutamine), EC 6.3.4.2
   ATP + L-Glutamine + H2O + UTP => ADP + CTP + L-Glutamate + 2 H+ + Phosphate  (cytosol)
   Genes: NOCFIE_04400

14. Dihydoorotic acid dehydrogenase (quinone8)
   (S)-Dihydroorotate + Ubiquinone-8 => Orotate + Ubiquinol-8  (cytosol)
   Genes: NOCFIE_01280

15. Orotate phosphoribosyltransferase, EC 2.4.2.10
   Orotate + 5-Phospho-alpha-D-ribose 1-diphosphate => Orotidine 5'-phosphate + Diphosphate  (cytosol)
   Genes: NOCFIE_00502

16. Orotidine-5'-phosphate decarboxylase, EC 4.1.1.23
   H+ + Orotidine 5'-phosphate => CO2 + UMP  (cytosol)
   Genes: NOCFIE_00104 or NOCFIE_01904

17. Dihydroorotic acid (menaquinone-8)
   (S)-Dihydroorotate + Menaquinone 8 => Menaquinol 8 + Orotate  (cytosol)
   Genes: NOCFIE_01280

18. Dihydoorotic acid dehydrogenase  irreversible, EC 1.3.99.11
   (S)-Dihydroorotate + O2 => Hydrogen peroxide + Orotate  (cytosol)
   Genes: NOCFIE_00795

19. Glutamine phosphoribosyldiphosphate amidotransferase, EC 2.4.2.14
   L-Glutamine + H2O + 5-Phospho-alpha-D-ribose 1-diphosphate => L-Glutamate + Diphosphate + 5-Phospho-beta-D-ribosylamine  (cytosol)
   Genes: NOCFIE_00624 or NOCFIE_02218

20. Phosphoribosylglycinamide synthase, EC 6.3.4.13
   ATP + Glycine + 5-Phospho-beta-D-ribosylamine <=> ADP + N1-(5-Phospho-D-ribosyl)glycinamide + H+ + Phosphate  (cytosol)
   Genes: NOCFIE_01065 or NOCFIE_04247

21. IMP dehydrogenase, EC 1.1.1.205
   H2O + IMP + NAD+ => H+ + NADH + Xanthosine 5'-phosphate  (cytosol)
   Genes: NOCFIE_00638 or NOCFIE_03560

22. GMP synthase, EC 6.3.5.2
   ATP + Ammonium + Xanthosine 5'-phosphate => AMP + GMP + 2 H+ + Diphosphate  (cytosol)
   Genes: NOCFIE_00632

23. Guanylate kinase  GMPdATP, EC 2.7.4.8
   DATP + GMP <=> DADP + GDP  (cytosol)
   Genes: NOCFIE_00605

24. GMP synthase, EC 6.3.5.2
   ATP + L-Glutamine + H2O + Xanthosine 5'-phosphate => AMP + L-Glutamate + GMP + 2 H+ + Diphosphate  (cytosol)
   Genes: NOCFIE_00632

25. Phosphoribosylaminoimidazolesuccinocarboxamide synthase, EC 6.3.2.6
   5-amino-1-(5-phospho-D-ribosyl)imidazole-4-carboxylate + L-Aspartate + ATP => (S)-2-[5-Amino-1-(5-phospho-D-ribosyl)imidazole-4-carboxamido]succinate + ADP + H+ + Phosphate  (cytosol)
   Genes: NOCFIE_04009

26. YUMP synthetase
   Alpha-D-Ribose 5-phosphate + Uracil <=> H2O + Pseudouridine 5 phosphate  (cytosol)
   Genes: NOCFIE_01096 or NOCFIE_01640 or NOCFIE_02167 or (NOCFIE_01096 and NOCFIE_02705)

Genes: NOCFIE_04014, NOCFIE_02698, NOCFIE_02060, NOCFIE_02339, NOCFIE_02338, NOCFIE_04272, NOCFIE_04400, NOCFIE_01280, NOCFIE_00795, NOCFIE_00977, NOCFIE_04273, NOCFIE_04247, NOCFIE_04248, NOCFIE_00605, NOCFIE_00624, NOCFIE_02218, NOCFIE_00632, NOCFIE_00638, NOCFIE_03560, NOCFIE_00104, NOCFIE_01904, NOCFIE_00502, NOCFIE_01065, NOCFIE_04009, NOCFIE_04002, NOCFIE_04004, NOCFIE_04008, NOCFIE_01096, NOCFIE_01640, NOCFIE_02167, NOCFIE_02705

Subsystem: Purine and Pyrimidine Biosynthesis